Tyrosine, Tryptophan, and Phenylalanine Metabolism in Escherichia coli str. K-12 substr. MG1655
Subsystem of Model Exported from COBRA Toolbox (MauxFear/MAFBA), a genome-scale metabolic model of Escherichia coli str. K-12 substr. MG1655. It holds 29 reactions and 24 genes.

- H2O [periplasm] + Phosphotyrosine [periplasm] → L-Tyrosine [periplasm] + Phosphate [periplasm] + 0.000182344 P [unknownCompartment4]. Phospho-L-tyrosine phosphatase (periplasmic) (EC 3.1.3.2), encoded by aphA.
- Nicotinamide adenine dinucleotide phosphate [cytosol] + Quinate [cytosol] → 2 H+ [cytosol] + 3-Dehydroquinate [cytosol] + Nicotinamide adenine dinucleotide phosphate - reduced [cytosol] + 0.164991 P [unknownCompartment4]. Quinate dehydrogenase (NADP) (EC 1.1.1.282), encoded by ydiB.
- 3-Dehydroquinate [cytosol] → 3-Dehydroshikimate [cytosol] + H2O [cytosol] + 5.56856e-05 P [unknownCompartment4]. 3-dehydroquinate dehydratase, irreversible (EC 4.2.1.10), encoded by aroD.
- H+ [cytosol] + 3-Dehydroshikimate [cytosol] + Nicotinamide adenine dinucleotide phosphate - reduced [cytosol] → Shikimate [cytosol] + Nicotinamide adenine dinucleotide phosphate [cytosol] + 5.41556e-05 P [unknownCompartment4]. Shikimate dehydrogenase (EC 1.1.1.25, 1.1.1.282), encoded by aroE or ydiB.
- Shikimate [cytosol] + ATP [cytosol] → H+ [cytosol] + ADP [cytosol] + Shikimate 5-phosphate [cytosol] + 0.000238503 P [unknownCompartment4]. Shikimate kinase (EC 2.7.1.71), encoded by aroK or aroL.
- Phosphoenolpyruvate [cytosol] + Shikimate 5-phosphate [cytosol] → Phosphate [cytosol] + 5-O-(1-Carboxyvinyl)-3-phosphoshikimate [cytosol] + 0.000815818 P [unknownCompartment4]. 3-phosphoshikimate 1-carboxyvinyltransferase (EC 2.5.1.19), encoded by aroA.
- 5-O-(1-Carboxyvinyl)-3-phosphoshikimate [cytosol] → Phosphate [cytosol] + Chorismate [cytosol] + 0.000588246 P [unknownCompartment4]. Chorismate synthase (EC 4.2.3.5), encoded by aroC.
- Chorismate [cytosol] + L-Glutamine [cytosol] → H+ [cytosol] + L-Glutamate [cytosol] + Anthranilate [cytosol] + Pyruvate [cytosol] + 0.000130155 P [unknownCompartment4]. Anthranilate synthase (EC 4.1.3.27), encoded by trpD and trpE.
- Anthranilate [cytosol] + 5-Phospho-alpha-D-ribose 1-diphosphate [cytosol] → N-(5-Phospho-D-ribosyl)anthranilate [cytosol] + Diphosphate [cytosol] + 0.00563379 P [unknownCompartment4]. Anthranilate phosphoribosyltransferase (EC 2.4.2.18), encoded by trpD.
- N-(5-Phospho-D-ribosyl)anthranilate [cytosol] → 1-(2-Carboxyphenylamino)-1-deoxy-D-ribulose 5-phosphate [cytosol] + 0.000599242 P [unknownCompartment4]. Phosphoribosylanthranilate isomerase (irreversible) (EC 5.3.1.24), encoded by trpC.
- H+ [cytosol] + 1-(2-Carboxyphenylamino)-1-deoxy-D-ribulose 5-phosphate [cytosol] → C'-(3-Indolyl)-glycerol 3-phosphate [cytosol] + H2O [cytosol] + CO2 [cytosol] + 0.00231965 P [unknownCompartment4]. Indole-3-glycerol-phosphate synthase (EC 4.1.1.48), encoded by trpC.
- C'-(3-Indolyl)-glycerol 3-phosphate [cytosol] → Glyceraldehyde 3-phosphate [cytosol] + Indole [cytosol] + 0.0209314 P [unknownCompartment4]. Tryptophan synthase (indoleglycerol phosphate) (EC 4.2.1.20), encoded by trpA and trpB.
- L-Serine [cytosol] + Indole [cytosol] → L-Tryptophan [cytosol] + H2O [cytosol] + 0.00845896 P [unknownCompartment4]. Tryptophan synthase (indole) (EC 4.2.1.20), encoded by trpA and trpB.
- L-Tryptophan [cytosol] + H2O [cytosol] → Ammonium [cytosol] + Indole [cytosol] + Pyruvate [cytosol] + 0.00425979 P [unknownCompartment4]. Tryptophanase (L-tryptophan) (EC 4.1.99.1), encoded by tnaA.
- Ammonium [cytosol] + Indole [cytosol] + Pyruvate [cytosol] → L-Tryptophan [cytosol] + H2O [cytosol] + 0.00425979 P [unknownCompartment4]. Tryptophanase (L-tryptophan) (EC 4.1.99.1), encoded by tnaA.
- L-Serine [cytosol] + C'-(3-Indolyl)-glycerol 3-phosphate [cytosol] → Glyceraldehyde 3-phosphate [cytosol] + L-Tryptophan [cytosol] + H2O [cytosol] + 0.0142558 P [unknownCompartment4]. Tryptophan synthase (indoleglycerol phosphate) (EC 4.2.1.20), encoded by trpA and trpB.
- Acetyl-CoA [cytosol] + Anthranilate [cytosol] → N-Acetylanthranilate [cytosol] + Coenzyme A [cytosol] + 0.00043303 P [unknownCompartment4]. Acetyl-CoA:anthranilate acetyltransferase (EC 2.3.1.118), encoded by nhoA.
- Phenylpyruvate [cytosol] + L-Glutamate [cytosol] → 2-Oxoglutarate [cytosol] + L-Phenylalanine [cytosol] + 2.21806e-05 P [unknownCompartment4]. Phenylalanine transaminase (EC 2.6.1.1), encoded by tyrB or aspC or ilvE.
- 2-Oxoglutarate [cytosol] + L-Phenylalanine [cytosol] → Phenylpyruvate [cytosol] + L-Glutamate [cytosol] + 0.000135649 P [unknownCompartment4]. Phenylalanine transaminase (EC 2.6.1.42, 2.6.1.57), encoded by tyrB or aspC or ilvE.
- 3-(4-Hydroxyphenyl)pyruvate [cytosol] + L-Glutamate [cytosol] → 2-Oxoglutarate [cytosol] + L-Tyrosine [cytosol] + 2.21806e-05 P [unknownCompartment4]. Tyrosine transaminase (EC 2.6.1.1), encoded by tyrB or aspC or ilvE.
- 2-Oxoglutarate [cytosol] + L-Tyrosine [cytosol] → 3-(4-Hydroxyphenyl)pyruvate [cytosol] + L-Glutamate [cytosol] + 9.6594e-05 P [unknownCompartment4]. Tyrosine transaminase (EC 2.6.1.42, 2.6.1.57), encoded by tyrB or aspC or ilvE.
- Chorismate → Prephenate in the cytosol. Chorismate mutase (EC 5.4.99.5), encoded by pheA or tyrA.
- H+ + Prephenate → Phenylpyruvate + H2O + CO2 in the cytosol. Prephenate dehydratase (EC 4.2.1.51, 5.4.99.5), encoded by pheA.
- Nicotinamide adenine dinucleotide [cytosol] + Prephenate [cytosol] → 3-(4-Hydroxyphenyl)pyruvate [cytosol] + Nicotinamide adenine dinucleotide - reduced [cytosol] + CO2 [cytosol] + 0.000669803 P [unknownCompartment4]. Prephenate dehydrogenase (EC 1.3.1.12), encoded by tyrA.
- Phosphate [cytosol] + 5-O-(1-Carboxyvinyl)-3-phosphoshikimate [cytosol] → Phosphoenolpyruvate [cytosol] + Shikimate 5-phosphate [cytosol] + 1674.37 P [unknownCompartment4]. 3-phosphoshikimate 1-carboxyvinyltransferase (EC 2.5.1.19), encoded by aroA.
- Phosphoenolpyruvate [cytosol] + D-Erythrose 4-phosphate [cytosol] + H2O [cytosol] → Phosphate [cytosol] + 2-Dehydro-3-deoxy-D-arabino-heptonate 7-phosphate [cytosol] + 0.000135803 P [unknownCompartment4]. 3-deoxy-D-arabino-heptulosonate 7-phosphate synthetase (EC 2.5.1.54), encoded by aroF or aroG or aroH.
- 2-Dehydro-3-deoxy-D-arabino-heptonate 7-phosphate [cytosol] → Phosphate [cytosol] + 3-Dehydroquinate [cytosol] + 0.00105922 P [unknownCompartment4]. 3-dehydroquinate synthase (EC 4.2.3.4), encoded by aroB.
- Shikimate [cytosol] + Nicotinamide adenine dinucleotide phosphate [cytosol] → H+ [cytosol] + 3-Dehydroshikimate [cytosol] + Nicotinamide adenine dinucleotide phosphate - reduced [cytosol] + 0.000108156 P [unknownCompartment4]. Shikimate dehydrogenase (EC 1.1.1.25, 1.1.1.282), encoded by aroE or ydiB.
- Nicotinamide adenine dinucleotide [cytosol] + Quinate [cytosol] → 2 H+ [cytosol] + 3-Dehydroquinate [cytosol] + Nicotinamide adenine dinucleotide - reduced [cytosol] + 0.147954 P [unknownCompartment4]. Quinate dehydrogenase (EC 1.1.1.282), encoded by ydiB.